Peroxisome - Anabaena sp. 90
KEGG pathway anb04146
Organism: Anabaena sp. 90 (Prokaryotes > Bacteria > Cyanobacteriota > Anabaena)
The steps and any description are KEGG's general ones. This genome's genes are matched to them by orthology.
Only part of this genome's gene assignments is listed here.
Class: Cellular Processes > Transport and catabolism

Peroxisomes are essential organelles that play a key role in redox signalling and lipid homeostasis. They contribute to many crucial metabolic processes such as fatty acid oxidation, biosynthesis of ether lipids and free radical detoxification. The biogenesis of peroxisomes starts with the early peroxins PEX3, PEX16 and PEX19 and proceeds via several steps. The import of membrane proteins into peroxisomes needs PEX19 for recognition, targeting and insertion via docking at PEX3. Matrix proteins in the cytosol are recognized by peroxisomal targeting signals (PTS) and transported to the docking complex at the peroxisomal membrane. Peroxisomes' deficiencies lead to severe and often fatal inherited peroxisomal disorders (PD). PDs are usually classified in two groups. The first group is disorders of peroxisome biogenesis which include Zellweger syndrome, and the second group is single peroxisomal enzyme deficiencies.

Genes:
- ANA_C10752: isocitrate dehydrogenase [K00031; EC 1.1.1.42]
- ANA_C10532: aminotransferase [K00830; EC 2.6.1.44, 2.6.1.45, 2.6.1.51]
- ANA_C13054: AMP-dependent synthetase\/ligase [K01897; EC 6.2.1.3]
- ANA_C20358: AMP-dependent synthetase and ligase [K01897; EC 6.2.1.3]
- ANA_C10606: manganese and iron superoxide dismutase [K04564; EC 1.15.1.1]
